biotin biosynthesis I in Latilactobacillus sakei
Subsystem of Latilactobacillus_sakei_ELA214065_testmultiplegenomes (TheMEMOLab/SalmonMicrobialGenomeAtlas_SMGA), a genome-scale metabolic model of Latilactobacillus sakei. It holds 6 reactions and 5 genes.
The model file names no subsystems; reactions are grouped by the subsystem or pathway that their identifiers have in BiGG, VMH, KEGG or MetaCyc, so a group may be only a fragment of its pathway.

1. 3 oxo pimeloyl acp methyl ester reductase (R_rxn21861), EC 1.1.1.100
   H+ + NADPH + 3-Ketopimeloyl-ACP-methyl-esters <-> NADP+ + 3-hydroxypimeloyl-ACP-methyl-esters  (cytosol)
   Genes: Latilactobacillus_sakei_ELA214065__testmultiplegenomes.RAST.CDS.341

2. RXN 11481c (R_rxn21862), EC 4.2.1.59
   3-hydroxypimeloyl-ACP-methyl-esters -> H2O + Enoylpimeloyl-ACP-methyl-esters  (cytosol)
   Genes: Latilactobacillus_sakei_ELA214065__testmultiplegenomes.RAST.CDS.338 or Latilactobacillus_sakei_ELA214065__testmultiplegenomes.RAST.CDS.345

3. 3 oxo glutaryl acp methyl ester synthase (R_rxn47768)
   Malonyl-[acyl-carrier protein] + Malonyl-acp-methyl-ester <-> CO2 + ACP + 3-Ketoglutaryl-ACP-methyl-ester  (cytosol)
   Genes: Latilactobacillus_sakei_ELA214065__testmultiplegenomes.RAST.CDS.340

4. 3 oxo glutaryl acp methyl ester reductase (R_rxn21857), EC 1.1.1.100
   H+ + NADPH + 3-Ketoglutaryl-ACP-methyl-ester <-> NADP+ + 3-Hydroxyglutaryl-ACP-methyl-ester  (cytosol)
   Genes: Latilactobacillus_sakei_ELA214065__testmultiplegenomes.RAST.CDS.341

5. RXN 11477c (R_rxn21858), EC 4.2.1.59
   3-Hydroxyglutaryl-ACP-methyl-ester -> H2O + Enoylglutaryl-ACP-methyl-esters  (cytosol)
   Genes: Latilactobacillus_sakei_ELA214065__testmultiplegenomes.RAST.CDS.345 or Latilactobacillus_sakei_ELA214065__testmultiplegenomes.RAST.CDS.338

6. RXN 11478c (R_rxn21859), EC 1.3.1.10
   H+ + NADPH + Enoylglutaryl-ACP-methyl-esters <-> NADP+ + Glutaryl-ACP-methyl-esters  (cytosol)
   Genes: Latilactobacillus_sakei_ELA214065__testmultiplegenomes.RAST.CDS.334